W292_S349.asm1 (Gibbons-Lab/2023_cdiff_venturelli): Exchange and demand reactions
Organism: an organism or community that the file does not name
201 reactions.

Boundary reactions, cytosol, leaves the system: 2-Octaprenyl-6-hydroxyphenol; Aminoacetaldehyde; Lipoate (protein bound); Molybdate; (2R,4S)-2-methyl-2,3,3,4-tetrahydroxytetrahydrofuran; Siroheme.
Boundary reactions, extracellular space, both ways: 2-Aminoethylphosphonate; 2-Dehydro-3-deoxy-D-gluconate; 2 Hydroxymethyl phenol; 2 methylbutyraldehyde; 2-Phosphoglycolate; 4-Aminobutanoate; 4-Aminobutanal; 5'-deoxyribose; 5-Methylthio-5-deoxy-D-ribulose 1-phosphate; L-alanine-L-glutamate; L-Cysteate; 3 Hydroxy 4Z decenic acid; 3 hydroxydecanoic acid; 4-aminobenzoate-glutamate; Acetaldehyde; N-Acetyl-D-glucosamine; N-Acetyl-L-glutamate; N-Acetylneuraminate; R Acetoin; Acetamide; Ala L asp L; Ala L glu L; Ala-L-Thr-L; D-Alanine; L-Alanine; Ala-Gln; Ala-His; Ala-Leu; D-Alanyl-D-alanine; L-alanylglycine; N-Acetyl-D-glucosamine(anhydrous)N-Acetylmuramic acid; L-Arabinose; Arbutin; L-Arginine; L-Ascorbate; L-Asparagine; L-Aspartate; Biotin; Calcium; Cellulose (n=4 repeating units); Cellobiose; Cys Gly; Choline; Choline sulfate; Chloride; CO2; Carbon monoxide; Coenzyme A; Co2+; Creatine cytosol; L-Carnitine; Cytosine; Copper; Hydrogen cyanide; L-Cysteine; 2,3-dihydroxybenzoate; Diacetylchitobiose; Deoxyadenosine; Dihydroxyacetone; Deoxyribose; 1-deoxy-D-xylulose; Ethanolamine; Fe2+; Iron (Fe3+); Ferrypyoverdine P putida KT2440 specific; Formate; N-Formimidoyl-L-glutamate; D-Fructose; L-fuculose; Sn-Glycero-3-phosphocholine; Glycerophosphoglycerol; Glycerophosphoserine; Beta D-Galactose; Galactomannan(n=4 repeat units mannose, alpha-1,4 man); Galactomannan(n=6 repeat units mannose, alpha-1,4 man); Galactitol; D-Glucosamine; D-Glucose; Alpha D-glucose; Glucomannan (n=4 repeat units, glc beta-1,4 man); Glucomannan (n=6 repeat units, glc beta-1,4 man); D-Gluconate; L-Glutamine; L-Glutamate; Gly asn L; Gly asp L; Gly-Cys; Glycine; Gly-Gln; Gly glu L; Gly-Leu; Gly-Met; Gly-Phe; Gly pro L C7H12N2O3; Gly-Tyr; Glycine betaine; Glycerol 3-phosphate; Glycerol; Glycine-glycine-glutamine tripeptide; Reduced glutathione; Guanine; H2O; Hydrogen sulfide; H+; Hydroxylamine; L-Histidine; Hydroquinone; Hypoxanthine; Isobutanol; L-Isoleucine; Isobutyric acid; Isocaproate; Iron bound extracellular staphyloferrin A; Iron bound extracellular staphyloferrin B; Potassium; L-Leucine; Lipoate; L-Lysine; Lysine-glutamine-glycine tripeptide; 4-methylphenol; Alpha Methyl D glucoside; L-Malate; Maltose; Maltohexaose; Maltotriose; D-Mannose; 2(alpha-D-Mannosyl)-D-glycerate; Beta Methylglucoside; Methanol; Met L ala L C8H16N2O3S; D-Methionine; L-Methionine; L methionine R oxide; L Methionine S oxide; Magnesium; Manganese; D-Mannitol; Molybdate; Methanesulfonate; Nitrous oxide; Nicotinate; Ammonium; Nitrite; Nitrate; Nitric oxide; O2; Octadecenoate (n-C18:1); Ornithine; Phenylacetaldehyde; Phenethylamine.
Boundary reactions, extracellular space, both ways: L-Phenylalanine; Protoheme; Phosphate; Propanoyl phosphate; Phosphonate; L-Proline; Proline-histidine-glutamine tripeptide; Putrescine; Pyoverdine P putida specific; D-Ribose; Riboflavin C17H20N4O6; L-Rhamnose; Salmochelin-S4; Salmochelin-S4-Fe-III; Salicin; D-Sorbitol; Selenate; L-Serine; Serine-glutamine-glycine tripeptide; Selenite; Sulfite; Sulfate; Spermidine; Staphyloferrin A; Staphyloferrin B; Sucrose; D-Tagaturonate; Taurine; Thiocyanate; Tagatose; Thiamin; L-Threonine; Thymine; Trimethylamine; Trehalose; L-Tryptophan; Trithionate; L-Tyrosine; Undecaprenyl phosphate; Uracil; L-Valine; Xanthine; D-Xylose; Zinc.
Boundary reactions, extracellular space, leaves the system: Cu+.